Pathway: Biosynthesis of amino acids - Bacillaceae bacterium IKA-2
KEGG pathway bbam01230
Organism: Bacillaceae bacterium IKA-2 (Prokaryotes > Bacteria > Bacilli > unclassified Bacillaceae)
The steps and any description are KEGG's general ones. This genome's genes are matched to them by orthology.
Only part of this genome's gene assignments is listed here.
Class: Pathway map

This map presents a modular architecture of the biosynthesis pathways of twenty amino acids, which may be viewed as consisting of the core part and its extensions. The core part is the KEGG module for conversion of three-carbon compounds from glyceraldehyde-3P to pyruvate, together with the pathways around serine and glycine. This KEGG module is the most conserved one in the KEGG MODULE database and is found in almost all the completely sequenced genomes. The extensions are the pathways containing the reaction modules RM001, RM033, RM032, and RM002 for biosynthesis of branched-chain amino acids (left) and basic amino acids (bottom), and the pathways for biosynthesis of histidine and aromatic amino acids (top right). It is interesting to note that the so-called essential amino acids that cannot be synthesized in human and other organisms generally appear in these extensions. Furthermore, the bottom extension of basic amino acids appears to be most divergent containing multiple pathways for lysine biosynthesis and multiple gene sets for arginine biosynthesis.

Valine/isoleucine biosynthesis, pyruvate => valine / 2-oxobutanoate => isoleucine (module M00019, complete in this genome)
1) Pyruvate => (S)-2-Acetolactate. (S)-2-Acetolactate + CO2 <=> 2 Pyruvate (R00226, EC 2.2.1.6). Catalysed by acetolactate synthase I/II/III large subunit: ilvB (RJD24_16105); acetolactate synthase I/III small subunit: ilvN (RJD24_16100).
2) (S)-2-Acetolactate <=> 3-Hydroxy-3-methyl-2-oxobutanoic acid (R05071, EC 1.1.1.86). Catalysed by ketol-acid reductoisomerase: ilvC (RJD24_16095).
3) 3-Hydroxy-3-methyl-2-oxobutanoic acid => (R)-2,3-Dihydroxy-3-methylbutanoate. (R)-2,3-Dihydroxy-3-methylbutanoate + NADP+ <=> 3-Hydroxy-3-methyl-2-oxobutanoic acid + NADPH + H+ (R04440, EC 1.1.1.86). Catalysed by ketol-acid reductoisomerase: ilvC.
* Alternative to steps 2-3: (S)-2-Acetolactate => (R)-2,3-Dihydroxy-3-methylbutanoate. (R)-2,3-Dihydroxy-3-methylbutanoate + NADP+ <=> (S)-2-Acetolactate + NADPH + H+ (R04439, EC 1.1.1.86). Catalysed by ketol-acid reductoisomerase: ilvC.
4) (R)-2,3-Dihydroxy-3-methylbutanoate => 3-Methyl-2-oxobutanoic acid. (R)-2,3-Dihydroxy-3-methylbutanoate <=> 3-Methyl-2-oxobutanoic acid + H2O (R04441, EC 4.2.1.9). Catalysed by dihydroxy-acid dehydratase: ilvD (RJD24_16110).
5) 3-Methyl-2-oxobutanoic acid <=> L-Valine. Reaction R01214.
6) New starting compound: 2-Oxobutanoate => (S)-2-Aceto-2-hydroxybutanoate. Pyruvate + 2-Oxobutanoate <=> (S)-2-Aceto-2-hydroxybutanoate + CO2 (R08648, EC 2.2.1.6). Catalysed by acetolactate synthase I/II/III large subunit: ilvB; acetolactate synthase I/III small subunit: ilvN.
7) (S)-2-Aceto-2-hydroxybutanoate <=> (R)-3-Hydroxy-3-methyl-2-oxopentanoate (R05069, EC 1.1.1.86). Catalysed by ketol-acid reductoisomerase: ilvC.
8) (R)-3-Hydroxy-3-methyl-2-oxopentanoate => (R)-2,3-Dihydroxy-3-methylpentanoate. (R)-2,3-Dihydroxy-3-methylpentanoate + NADP+ <=> (R)-3-Hydroxy-3-methyl-2-oxopentanoate + NADPH + H+ (R05068, EC 1.1.1.86). Catalysed by ketol-acid reductoisomerase: ilvC.
9) (R)-2,3-Dihydroxy-3-methylpentanoate => (S)-3-Methyl-2-oxopentanoic acid. (R)-2,3-Dihydroxy-3-methylpentanoate <=> (S)-3-Methyl-2-oxopentanoic acid + H2O (R05070, EC 4.2.1.9). Catalysed by dihydroxy-acid dehydratase: ilvD.
10) (S)-3-Methyl-2-oxopentanoic acid <=> L-Isoleucine. Reaction R02199.

Histidine biosynthesis, PRPP => histidine (module M00026, complete in this genome)
1) 5-Phospho-alpha-D-ribose 1-diphosphate => 1-(5-Phospho-D-ribosyl)-ATP. 1-(5-Phospho-D-ribosyl)-ATP + Diphosphate <=> ATP + 5-Phospho-alpha-D-ribose 1-diphosphate (R01071, EC 2.4.2.17). Catalysed by ATP phosphoribosyltransferase: hisG (RJD24_19300).
2) 1-(5-Phospho-D-ribosyl)-ATP => Phosphoribosyl-AMP. 1-(5-Phospho-D-ribosyl)-ATP + H2O <=> Phosphoribosyl-AMP + Diphosphate (R04035, EC 3.6.1.31). Catalysed by phosphoribosyl-AMP cyclohydrolase / phosphoribosyl-ATP pyrophosphohydrolase: hisIE (RJD24_19270).
3) Phosphoribosyl-AMP => 5-(5-Phospho-D-ribosylaminoformimino)-1-(5-phosphoribosyl)-imidazole-4-carboxamide. Phosphoribosyl-AMP + H2O <=> 5-(5-Phospho-D-ribosylaminoformimino)-1-(5-phosphoribosyl)-imidazole-4-carboxamide (R04037, EC 3.5.4.19). Catalysed by phosphoribosyl-AMP cyclohydrolase / phosphoribosyl-ATP pyrophosphohydrolase: hisIE.
4) 5-(5-Phospho-D-ribosylaminoformimino)-1-(5-phosphoribosyl)-imidazole-4-carboxamide <=> N-(5'-Phospho-D-1'-ribulosylformimino)-5-amino-1-(5''-phospho-D-ribosyl)-4-imidazolecarboxamide (R04640, EC 5.3.1.16). Catalysed by phosphoribosylformimino-5-aminoimidazole carboxamide ribotide isomerase: hisA (RJD24_19280).
5) N-(5'-Phospho-D-1'-ribulosylformimino)-5-amino-1-(5''-phospho-D-ribosyl)-4-imidazolecarboxamide => D-erythro-1-(Imidazol-4-yl)glycerol 3-phosphate. N-(5'-Phospho-D-1'-ribulosylformimino)-5-amino-1-(5''-phospho-D-ribosyl)-4-imidazolecarboxamide + L-Glutamine <=> D-erythro-1-(Imidazol-4-yl)glycerol 3-phosphate + 1-(5'-Phosphoribosyl)-5-amino-4-imidazolecarboxamide + L-Glutamate (R04558, EC 4.3.2.10). Catalysed by imidazole glycerol-phosphate synthase subunit HisF: hisF (RJD24_19275); imidazole glycerol-phosphate synthase subunit HisH: hisH (RJD24_19285).
6) D-erythro-1-(Imidazol-4-yl)glycerol 3-phosphate => 3-(Imidazol-4-yl)-2-oxopropyl phosphate. Reaction R03457.
7) 3-(Imidazol-4-yl)-2-oxopropyl phosphate => L-Histidinol phosphate. L-Histidinol phosphate + 2-Oxoglutarate <=> 3-(Imidazol-4-yl)-2-oxopropyl phosphate + L-Glutamate (R03243, EC 2.6.1.9). Catalysed by histidinol-phosphate aminotransferase: hisC (RJD24_06315).
8) L-Histidinol phosphate => L-Histidinol. L-Histidinol phosphate + H2O <=> L-Histidinol + Orthophosphate (R03013, EC 3.1.3.15). Catalysed by histidinol-phosphatase (PHP family): RJD24_01840, RJD24_06010.
9) L-Histidinol => L-Histidinal. L-Histidinol + NAD+ <=> L-Histidinal + NADH + H+ (R03012, EC 1.1.1.23). Catalysed by histidinol dehydrogenase: hisD (RJD24_19295).
10) L-Histidinal => L-Histidine. L-Histidinal + H2O + NAD+ <=> L-Histidine + NADH + H+ (R01163, EC 1.1.1.23). Catalysed by histidinol dehydrogenase: hisD.

Lysine biosynthesis, acetyl-DAP pathway, aspartate => lysine (module M00525, complete in this genome)
1) L-Aspartate => 4-Phospho-L-aspartate. Reaction R00480.
2) 4-Phospho-L-aspartate => L-Aspartate 4-semialdehyde. Reaction R02291.
3) L-Aspartate 4-semialdehyde => (2S,4S)-4-Hydroxy-2,3,4,5-tetrahydrodipicolinate. L-Aspartate 4-semialdehyde + Pyruvate <=> (2S,4S)-4-Hydroxy-2,3,4,5-tetrahydrodipicolinate + H2O (R10147, EC 4.3.3.7). Catalysed by 4-hydroxy-tetrahydrodipicolinate synthase: dapA (RJD24_10160), dapA (RJD24_13100).
4) (2S,4S)-4-Hydroxy-2,3,4,5-tetrahydrodipicolinate => 2,3,4,5-Tetrahydrodipicolinate. 2,3,4,5-Tetrahydrodipicolinate + NAD+ + H2O <=> (2S,4S)-4-Hydroxy-2,3,4,5-tetrahydrodipicolinate + NADH + H+ (R04198, EC 1.17.1.8). Catalysed by 4-hydroxy-tetrahydrodipicolinate reductase: dapB (RJD24_06395). Alternatively: 2,3,4,5-Tetrahydrodipicolinate + NADP+ + H2O <=> (2S,4S)-4-Hydroxy-2,3,4,5-tetrahydrodipicolinate + NADPH + H+ (R04199, EC 1.17.1.8). Catalysed by 4-hydroxy-tetrahydrodipicolinate reductase: dapB.
5) 2,3,4,5-Tetrahydrodipicolinate => N-Acetyl-L-2-amino-6-oxopimelate. 2,3,4,5-Tetrahydrodipicolinate + Acetyl-CoA + H2O <=> N-Acetyl-L-2-amino-6-oxopimelate + CoA (R04364, EC 2.3.1.89). Catalysed by tetrahydrodipicolinate N-acetyltransferase: dapD (RJD24_14325).
6) N-Acetyl-L-2-amino-6-oxopimelate => N6-Acetyl-LL-2,6-diaminoheptanedioate. Reaction R04467.
7) N6-Acetyl-LL-2,6-diaminoheptanedioate => LL-2,6-Diaminoheptanedioate. N6-Acetyl-LL-2,6-diaminoheptanedioate + H2O <=> Acetate + LL-2,6-Diaminoheptanedioate (R02733, EC 3.5.1.47). Catalysed by N-acetyldiaminopimelate deacetylase: RJD24_14320.
8) LL-2,6-Diaminoheptanedioate <=> meso-2,6-Diaminoheptanedioate (R02735, EC 5.1.1.7). Catalysed by diaminopimelate epimerase: dapF (RJD24_18295).
9) meso-2,6-Diaminoheptanedioate => L-Lysine. meso-2,6-Diaminoheptanedioate <=> L-Lysine + CO2 (R00451, EC 4.1.1.20). Catalysed by diaminopimelate decarboxylase: lysA (RJD24_05710).

Shikimate pathway, phosphoenolpyruvate + erythrose-4P => chorismate (module M00022, complete in this genome)
1) Phosphoenolpyruvate + D-Erythrose 4-phosphate => 2-Dehydro-3-deoxy-D-arabino-heptonate 7-phosphate. Reaction R01826.
2) 2-Dehydro-3-deoxy-D-arabino-heptonate 7-phosphate => 3-Dehydroquinate. 2-Dehydro-3-deoxy-D-arabino-heptonate 7-phosphate <=> 3-Dehydroquinate + Orthophosphate (R03083, EC 4.2.3.4). Catalysed by 3-dehydroquinate synthase: aroB (RJD24_06275).
3) 3-Dehydroquinate => 3-Dehydroshikimate. 3-Dehydroquinate <=> 3-Dehydroshikimate + H2O (R03084, EC 4.2.1.10). Catalysed by 3-dehydroquinate dehydratase I: aroD (RJD24_04760).
4) 3-Dehydroshikimate => Shikimate. Shikimate + NADP+ <=> 3-Dehydroshikimate + NADPH + H+ (R02413, EC 1.1.1.25). Catalysed by shikimate dehydrogenase: aroE (RJD24_04275).
5) Shikimate => Shikimate 3-phosphate. Reaction R02412.
6) Shikimate 3-phosphate => 5-O-(1-Carboxyvinyl)-3-phosphoshikimate. Phosphoenolpyruvate + Shikimate 3-phosphate <=> Orthophosphate + 5-O-(1-Carboxyvinyl)-3-phosphoshikimate (R03460, EC 2.5.1.19). Catalysed by 3-phosphoshikimate 1-carboxyvinyltransferase: aroA (RJD24_06325).
7) 5-O-(1-Carboxyvinyl)-3-phosphoshikimate => Chorismate. 5-O-(1-Carboxyvinyl)-3-phosphoshikimate <=> Chorismate + Orthophosphate (R01714, EC 4.2.3.5). Catalysed by chorismate synthase: aroC (RJD24_06270).

Glycolysis, core module involving three-carbon compounds (module M00002, complete in this genome)
1) Glycerone phosphate <=> D-Glyceraldehyde 3-phosphate. D-Glyceraldehyde 3-phosphate <=> Glycerone phosphate (R01015, EC 5.3.1.1). Catalysed by triosephosphate isomerase (TIM): tpiA (RJD24_19200).
2) D-Glyceraldehyde 3-phosphate <=> 3-Phospho-D-glyceroyl phosphate. D-Glyceraldehyde 3-phosphate + Orthophosphate + NAD+ <=> 3-Phospho-D-glyceroyl phosphate + NADH + H+ (R01061, EC 1.2.1.12). Catalysed by glyceraldehyde 3-phosphate dehydrogenase (phosphorylating): gap (RJD24_19210).
3) 3-Phospho-D-glyceroyl phosphate <=> 3-Phospho-D-glycerate. Reaction R01512.
4) 3-Phospho-D-glycerate <=> 2-Phospho-D-glycerate. 2-Phospho-D-glycerate <=> 3-Phospho-D-glycerate (R01518, EC 5.4.2.12). Catalysed by 2,3-bisphosphoglycerate-independent phosphoglycerate mutase: gpmI (RJD24_19195).
5) 2-Phospho-D-glycerate <=> Phosphoenolpyruvate. 2-Phospho-D-glycerate <=> Phosphoenolpyruvate + H2O (R00658, EC 4.2.1.11). Catalysed by enolase 1/2/3: eno (RJD24_19185).
6) Phosphoenolpyruvate => Pyruvate. ATP + Pyruvate <=> ADP + Phosphoenolpyruvate (R00200, EC 2.7.1.40). Catalysed by pyruvate kinase: pyk (RJD24_16500).

Pentose phosphate pathway, non-oxidative phase, fructose-6P => ribose-5P (module M00007, complete in this genome)
1) D-Fructose 6-phosphate + D-Glyceraldehyde 3-phosphate <=> D-Erythrose 4-phosphate + D-Xylulose 5-phosphate (R01067, EC 2.2.1.1). Catalysed by transketolase: tkt (RJD24_12870).
2) D-Erythrose 4-phosphate + D-Fructose 6-phosphate <=> Sedoheptulose 7-phosphate + D-Glyceraldehyde 3-phosphate. Sedoheptulose 7-phosphate + D-Glyceraldehyde 3-phosphate <=> D-Erythrose 4-phosphate + D-Fructose 6-phosphate (R08575, EC 2.2.1.2). Catalysed by transaldolase: fsa (RJD24_02035), fsa (RJD24_20010).
3) Sedoheptulose 7-phosphate + D-Glyceraldehyde 3-phosphate <=> D-Ribose 5-phosphate + D-Xylulose 5-phosphate (R01641, EC 2.2.1.1). Catalysed by transketolase: tkt.
4) D-Xylulose 5-phosphate <=> D-Ribulose 5-phosphate. D-Ribulose 5-phosphate <=> D-Xylulose 5-phosphate (R01529, EC 5.1.3.1). Catalysed by ribulose-phosphate 3-epimerase: rpe (RJD24_13675).
5) D-Ribulose 5-phosphate <=> D-Ribose 5-phosphate. D-Ribose 5-phosphate <=> D-Ribulose 5-phosphate (R01056, EC 5.3.1.6). Catalysed by ribose 5-phosphate isomerase B: rpiB (RJD24_02110).

Serine biosynthesis, glycerate-3P => serine (module M00020, complete in this genome)
1) 3-Phospho-D-glycerate <=> 3-Phosphonooxypyruvate. 3-Phospho-D-glycerate + NAD+ <=> 3-Phosphonooxypyruvate + NADH + H+ (R01513, EC 1.1.1.95). Catalysed by D-3-phosphoglycerate dehydrogenase / 2-oxoglutarate reductase: serA (RJD24_06015), RJD24_07730, RJD24_17795.
2) 3-Phosphonooxypyruvate <=> O-Phospho-L-serine. O-Phospho-L-serine + 2-Oxoglutarate <=> 3-Phosphonooxypyruvate + L-Glutamate (R04173, EC 2.6.1.52). Catalysed by phosphoserine aminotransferase: serC (RJD24_03660).
3) O-Phospho-L-serine => L-Serine. O-Phospho-L-serine + H2O <=> L-Serine + Orthophosphate (R00582, EC 3.1.3.3). Catalysed by phosphoserine phosphatase: RJD24_05990.

Citrate cycle, first carbon oxidation, oxaloacetate => 2-oxoglutarate (module M00010, complete in this genome)
1) Oxaloacetate + Acetyl-CoA => Citrate. Citrate + CoA <=> Acetyl-CoA + H2O + Oxaloacetate (R00351, EC 2.3.3.5). Catalysed by 2-methylcitrate synthase: citZ (RJD24_16480).
2) Citrate => Isocitrate. Citrate <=> cis-Aconitate + H2O (R01325, EC 4.2.1.3). Catalysed by aconitate hydratase A / 2-methylisocitrate dehydratase: acnA (RJD24_12005). Then: Isocitrate <=> cis-Aconitate + H2O (R01900, EC 4.2.1.3). Catalysed by aconitate hydratase A / 2-methylisocitrate dehydratase: acnA. Alternatively: Citrate <=> Isocitrate (R01324, EC 4.2.1.3). Catalysed by aconitate hydratase A / 2-methylisocitrate dehydratase: acnA.
3) Isocitrate => 2-Oxoglutarate. Isocitrate + NADP+ <=> Oxalosuccinate + NADPH + H+ (R01899, EC 1.1.1.42). Catalysed by isocitrate dehydrogenase: icd (RJD24_16475). Then: Oxalosuccinate <=> 2-Oxoglutarate + CO2 (R00268, EC 1.1.1.42). Catalysed by isocitrate dehydrogenase: icd. Alternatively: Isocitrate + NADP+ <=> 2-Oxoglutarate + CO2 + NADPH + H+ (R00267, EC 1.1.1.42). Catalysed by isocitrate dehydrogenase: icd.

Cysteine biosynthesis, serine => cysteine (module M00021, complete in this genome)
1) L-Serine => O-Acetyl-L-serine. L-Serine + Acetyl-CoA <=> O-Acetyl-L-serine + CoA (R00586, EC 2.3.1.30). Catalysed by serine O-acetyltransferase: cysE (RJD24_00750).
2) O-Acetyl-L-serine + Hydrogen sulfide => L-Cysteine. O-Acetyl-L-serine + Hydrogen sulfide <=> L-Cysteine + Acetate (R00897, EC 2.5.1.47). Catalysed by cysteine synthase: cysK (RJD24_00930), cysK (RJD24_16885).

Proline biosynthesis, glutamate => proline (module M00015, complete in this genome)
1) L-Glutamate => L-Glutamyl 5-phosphate. ATP + L-Glutamate <=> ADP + L-Glutamyl 5-phosphate (R00239, EC 2.7.2.11). Catalysed by glutamate 5-kinase: proB (RJD24_04995), proB (RJD24_05435).
2) L-Glutamyl 5-phosphate => L-Glutamate 5-semialdehyde. Reaction R03313.
3) L-Glutamate 5-semialdehyde => (S)-1-Pyrroline-5-carboxylate. L-Glutamate 5-semialdehyde <=> (S)-1-Pyrroline-5-carboxylate + H2O (R03314). Non-enzymatic.
4) (S)-1-Pyrroline-5-carboxylate => L-Proline. L-Proline + NADP+ <=> (S)-1-Pyrroline-5-carboxylate + NADPH + H+ (R01251, EC 1.5.1.2). Catalysed by pyrroline-5-carboxylate reductase: proC (RJD24_04990), proC (RJD24_05425), proC (RJD24_07045).

Phenylalanine biosynthesis, chorismate => phenylpyruvate => phenylalanine (module M00024, partly present)
1) Chorismate <=> Prephenate (R01715, EC 5.4.99.5). Catalysed by chorismate mutase: aroH (RJD24_06280).
2) Prephenate => Phenylpyruvate. Prephenate <=> Phenylpyruvate + H2O + CO2 (R01373, EC 4.2.1.51). Catalysed by prephenate dehydratase: pheA (RJD24_03765).
3) Phenylpyruvate => L-Phenylalanine. L-Phenylalanine + 2-Oxoglutarate <=> Phenylpyruvate + L-Glutamate (R00694, EC 2.6.1.9). Catalysed by histidinol-phosphate aminotransferase: hisC.

Urea cycle (module M00029, partly present)
1) Ammonia => Carbamoyl phosphate. Reaction R00149.
2) Carbamoyl phosphate + L-Ornithine => L-Citrulline. Carbamoyl phosphate + L-Ornithine <=> Orthophosphate + L-Citrulline (R01398, EC 2.1.3.3). Catalysed by ornithine carbamoyltransferase: argF (RJD24_15130).
3) L-Citrulline + L-Aspartate => N-(L-Arginino)succinate. Reaction R01954.
4) N-(L-Arginino)succinate => L-Arginine + Fumarate. N-(L-Arginino)succinate <=> Fumarate + L-Arginine (R01086, EC 4.3.2.1). Catalysed by argininosuccinate lyase: argH (RJD24_16585).
5) L-Arginine => L-Ornithine + Urea. L-Arginine + H2O <=> L-Ornithine + Urea (R00551, EC 3.5.3.1). Catalysed by arginase: rocF (RJD24_16995).

Isoleucine biosynthesis, pyruvate => 2-oxobutanoate (module M00535, partly present)
1) Pyruvate => (R)-2-Methylmalate. Reaction R07399.
2) (R)-2-Methylmalate => 2-Methylmaleate. (R)-2-Methylmalate <=> 2-Methylmaleate + H2O (R03896, EC 4.2.1.35). Catalysed by 3-isopropylmalate/(R)-2-methylmalate dehydratase large subunit: leuC (RJD24_16080); 3-isopropylmalate/(R)-2-methylmalate dehydratase small subunit: leuD (RJD24_16075).
3) 2-Methylmaleate => D-erythro-3-Methylmalate. 2-Methylmaleate + H2O <=> D-erythro-3-Methylmalate (R03898, EC 4.2.1.35). Catalysed by 3-isopropylmalate/(R)-2-methylmalate dehydratase large subunit: leuC; 3-isopropylmalate/(R)-2-methylmalate dehydratase small subunit: leuD.
4) D-erythro-3-Methylmalate => 2-Oxobutanoate. 2-Oxobutanoate + CO2 + NADH + H+ <=> D-erythro-3-Methylmalate + NAD+ (R00994, EC 1.1.1.85). Catalysed by 3-isopropylmalate dehydrogenase: leuB (RJD24_16085).

Further reactions
* L-Homoserine => O-Succinyl-L-homoserine. Succinyl-CoA + L-Homoserine <=> CoA + O-Succinyl-L-homoserine (R01777, EC 2.3.1.46). Catalysed by homoserine O-succinyltransferase/O-acetyltransferase: metA (RJD24_11905).
* L-Homoserine => O-Phospho-L-homoserine. ATP + L-Homoserine <=> ADP + O-Phospho-L-homoserine (R01771, EC 2.7.1.39). Catalysed by homoserine kinase: thrB (RJD24_18315).
* L-Cystathionine => L-Homocysteine. L-Cystathionine + H2O <=> L-Homocysteine + Ammonia + Pyruvate (R01286, EC 4.4.1.13). Catalysed by cysteine-S-conjugate beta-lyase: metC (RJD24_06115).
* L-Homocysteine => L-Methionine. 5-Methyltetrahydrofolate + L-Homocysteine <=> Tetrahydrofolate + L-Methionine (R00946, EC 2.1.1.13). Catalysed by 5-methyltetrahydrofolate--homocysteine methyltransferase: metH (RJD24_06125).
* N-Acetyl-L-glutamate => N-Acetyl-L-glutamate 5-phosphate. ATP + N-Acetyl-L-glutamate <=> ADP + N-Acetyl-L-glutamate 5-phosphate (R02649, EC 2.7.2.8). Catalysed by acetylglutamate kinase: argB (RJD24_15150).
* N-Acetyl-L-glutamate 5-phosphate => N-Acetyl-L-glutamate 5-semialdehyde. N-Acetyl-L-glutamate 5-semialdehyde + Orthophosphate + NADP+ <=> N-Acetyl-L-glutamate 5-phosphate + NADPH + H+ (R03443, EC 1.2.1.38). Catalysed by N-acetyl-gamma-glutamyl-phosphate reductase: argC (RJD24_15160).
* 2,3,4,5-Tetrahydrodipicolinate => LL-2,6-Diaminoheptanedioate. LL-2,6-Diaminoheptanedioate + 2-Oxoglutarate <=> 2,3,4,5-Tetrahydrodipicolinate + L-Glutamate + H2O (R07613, EC 2.6.1.83). Catalysed by LL-diaminopimelate aminotransferase: RJD24_20360.
* L-Threonine => 2-Oxobutanoate. L-Threonine <=> 2-Oxobutanoate + Ammonia (R00996, EC 4.3.1.19). Catalysed by threonine dehydratase: ilvA (RJD24_11825).
* L-Methionine => S-Adenosyl-L-methionine. Orthophosphate + Diphosphate + S-Adenosyl-L-methionine <=> ATP + L-Methionine + H2O (R00177, EC 2.5.1.6). Catalysed by S-adenosylmethionine synthetase: metK (RJD24_17095).
* Chorismate => Anthranilate. Chorismate + Ammonia <=> Anthranilate + Pyruvate + H2O (R00985, EC 4.1.3.27). Catalysed by anthranilate synthase component I: trpE (RJD24_06285).
* Chorismate => Anthranilate. Chorismate + L-Glutamine <=> Anthranilate + Pyruvate + L-Glutamate (R00986, EC 4.1.3.27). Catalysed by anthranilate synthase component I: trpE.
* Anthranilate => N-(5-Phospho-D-ribosyl)anthranilate. N-(5-Phospho-D-ribosyl)anthranilate + Diphosphate <=> Anthranilate + 5-Phospho-alpha-D-ribose 1-diphosphate (R01073, EC 2.4.2.18). Catalysed by anthranilate phosphoribosyltransferase: trpD (RJD24_06290).
* Indoleglycerol phosphate => L-Tryptophan. L-Serine + Indoleglycerol phosphate <=> L-Tryptophan + D-Glyceraldehyde 3-phosphate + H2O (R02722, EC 4.2.1.20). Catalysed by tryptophan synthase alpha chain: trpA (RJD24_06310).
* O-Phospho-L-homoserine => L-Threonine. O-Phospho-L-homoserine + H2O <=> L-Threonine + Orthophosphate (R01466, EC 4.2.3.1). Catalysed by threonine synthase: thrC (RJD24_18320).
* D-Fructose 6-phosphate <=> D-Fructose 1,6-bisphosphate. ATP + D-Fructose 6-phosphate <=> ADP + D-Fructose 1,6-bisphosphate (R00756, EC 2.7.1.11). Catalysed by 6-phosphofructokinase 1: pfkA (RJD24_16505).
* 3-(4-Hydroxyphenyl)pyruvate => L-Tyrosine. L-Tyrosine + 2-Oxoglutarate <=> 3-(4-Hydroxyphenyl)pyruvate + L-Glutamate (R00734, EC 2.6.1.9). Catalysed by histidinol-phosphate aminotransferase: hisC.
* L-Arogenate => L-Phenylalanine. L-Arogenate <=> L-Phenylalanine + H2O + CO2 (R00691, EC 4.2.1.51). Catalysed by prephenate dehydratase: pheA.
* L-Aspartate 4-semialdehyde => L-2,4-Diaminobutanoate. L-Glutamate + L-Aspartate 4-semialdehyde <=> 2-Oxoglutarate + L-2,4-Diaminobutanoate (R06977, EC 2.6.1.76). Catalysed by diaminobutyrate-2-oxoglutarate transaminase: ectB (RJD24_20470).
* Pyruvate => Oxaloacetate. ATP + Pyruvate + HCO3- <=> ADP + Orthophosphate + Oxaloacetate (R00344, EC 6.4.1.1). Catalysed by pyruvate carboxylase: pyc (RJD24_14145), pyc (RJD24_17945).
* alpha-Isopropylmalate => (2R,3S)-3-Isopropylmalate. (2R,3S)-3-Isopropylmalate <=> alpha-Isopropylmalate (R10170, EC 4.2.1.33). Catalysed by 3-isopropylmalate/(R)-2-methylmalate dehydratase large subunit: leuC; 3-isopropylmalate/(R)-2-methylmalate dehydratase small subunit: leuD.
* (2R,3S)-3-Isopropylmalate => 4-Methyl-2-oxopentanoate. (2R,3S)-3-Isopropylmalate + NAD+ <=> 4-Methyl-2-oxopentanoate + CO2 + NADH + H+ (R10052, EC 1.1.1.85). Catalysed by 3-isopropylmalate dehydrogenase: leuB.
* L-Aspartate => L-Asparagine. ATP + L-Aspartate + L-Glutamine + H2O <=> AMP + Diphosphate + L-Asparagine + L-Glutamate (R00578, EC 6.3.5.4). Catalysed by asparagine synthase (glutamine-hydrolysing): asnB (RJD24_19830).
* L-Glutamate => L-Glutamine. ATP + L-Glutamate + Ammonia <=> ADP + Orthophosphate + L-Glutamine (R00253, EC 6.3.1.2). Catalysed by glutamine synthetase: glnA (RJD24_12910).
* L-Threonine <=> Glycine. L-Threonine <=> Glycine + Acetaldehyde (R00751, EC 4.1.2.48). Catalysed by threonine aldolase: ltaE (RJD24_17020).
* Glycine <=> L-Serine. 5,10-Methylenetetrahydrofolate + Glycine + H2O <=> Tetrahydrofolate + L-Serine (R00945, EC 2.1.2.1). Catalysed by glycine hydroxymethyltransferase: glyA (RJD24_02120).
* L-Serine => Pyruvate. L-Serine <=> Pyruvate + Ammonia (R00220, EC 4.3.1.19). Catalysed by threonine dehydratase: ilvA.
* (S)-1-Pyrroline-5-carboxylate => L-Proline. L-Proline + NAD+ <=> (S)-1-Pyrroline-5-carboxylate + NADH + H+ (R01248, EC 1.5.1.2). Catalysed by pyrroline-5-carboxylate reductase: proC.
* O-Phospho-L-serine => L-Cysteine. O-Phospho-L-serine + Hydrogen sulfide <=> L-Cysteine + Orthophosphate (R07274, EC 2.5.1.47). Catalysed by cysteine synthase: cysK.
* L-Histidinol => L-Histidine. L-Histidinol + 2 NAD+ + H2O <=> L-Histidine + 2 NADH + 2 H+ (R01158, EC 1.1.1.23). Catalysed by histidinol dehydrogenase: hisD.

Modules complete in this genome
* Lysine biosynthesis, DAP dehydrogenase pathway, aspartate => lysine (M00526)
* Lysine biosynthesis, DAP aminotransferase pathway, aspartate => lysine (M00527)
* Valine/isoleucine biosynthesis, pyruvate => valine / 2-oxobutanoate => isoleucine (M00019)
* Serine biosynthesis, glycerate-3P => serine (M00020)
* Cysteine biosynthesis, serine => cysteine (M00021)
* Shikimate pathway, phosphoenolpyruvate + erythrose-4P => chorismate (M00022)
* Histidine biosynthesis, PRPP => histidine (M00026)
* Ornithine biosynthesis, glutamate => ornithine (M00028)
* Ectoine biosynthesis, aspartate => ectoine (M00033)
* Citrate cycle, first carbon oxidation, oxaloacetate => 2-oxoglutarate (M00010)
* Glycolysis, core module involving three-carbon compounds (M00002)
* Lysine biosynthesis, acetyl-DAP pathway, aspartate => lysine (M00525)
* Pentose phosphate pathway, non-oxidative phase, fructose-6P => ribose-5P (M00007)
* Proline biosynthesis, glutamate => proline (M00015)
* Isoleucine biosynthesis, threonine => 2-oxobutanoate => isoleucine (M00570)
* Leucine biosynthesis, 2-oxoisovalerate => 2-oxoisocaproate (M00432)
